Lactobacillus rhamnosus strain Lrh4 (Tjmoutinho/Lactobacillus): Pentose phosphate pathway
Organism: Lacticaseibacillus rhamnosus
18 reactions and 25 genes.
The model file names no subsystems; reactions are grouped by the subsystem or pathway that their identifiers have in BiGG, VMH, KEGG or MetaCyc, so a group may be only a fragment of its pathway.

1. beta-D-Glucose:NAD+ 1-oxoreductase (rxn01108_c), EC 1.1.1.118, 1.1.1.47
   NAD + beta-D-Glucose ⇌ NADH + H+ + Gluconolactone  (cytosol)
   Genes: 47715_._155_._peg_._1707 or 47715_._155_._peg_._1707

2. beta-D-Glucose:NADP+ 1-oxoreductase (rxn01109_c), EC 1.1.1.119, 1.1.1.47
   NADP + beta-D-Glucose ⇌ NADPH + H+ + Gluconolactone  (cytosol)
   Genes: 47715_._155_._peg_._1707 or 47715_._155_._peg_._1707

3. ATP:D-ribose 5-phosphotransferase (rxn00772_c), EC 2.7.1.15
   ATP + D-Ribose ⇌ ADP + H+ + ribose-5-phosphate  (cytosol)
   Genes: 47715_._155_._peg_._2082

4. ATP:D-ribose-5-phosphate diphosphotransferase (rxn00770_c), EC 2.7.6.1
   ATP + ribose-5-phosphate ⇌ AMP + H+ + PRPP  (cytosol)
   Genes: 47715_._155_._peg_._1994 or 47715_._155_._peg_._2830

5. D-Ribose 1,5-phosphomutase (rxn00778_c), EC 5.4.2.2, 5.4.2.7
   Ribose 1-phosphate ⇌ ribose-5-phosphate  (cytosol)
   Genes: 47715_._155_._peg_._1741 or 47715_._155_._peg_._739

6. ATP:2-dehydro-3-deoxy-D-gluconate 6-phosphotransferase (rxn01123_c), EC 2.7.1.178, 2.7.1.45
   ATP + 2-keto-3-deoxygluconate ⇌ ADP + H+ + 2-Keto-3-deoxy-6-phosphogluconate  (cytosol)
   Genes: 47715_._155_._peg_._2090 or 47715_._155_._peg_._2882

7. 2-dehydro-3-deoxy-D-gluconate-6-phosphate D-glyceraldehyde-3-phosphate-lyase (rxn03884_c), EC 4.1.2.-, 4.1.2.14
   2-Keto-3-deoxy-6-phosphogluconate ⇌ Pyruvate + Glyceraldehyde3-phosphate  (cytosol)
   Genes: (47715_._155_._peg_._1410 or 47715_._155_._peg_._1411 or 47715_._155_._peg_._3038 or 47715_._155_._peg_._3046) and (47715_._155_._peg_._1410 or 47715_._155_._peg_._3046)

8. sedoheptulose-7-phosphate:D-glyceraldehyde-3-phosphate glyceronetransferase (rxn01333_c), EC 2.2.1.2
   Glyceraldehyde3-phosphate + Sedoheptulose7-phosphate ⇌ D-fructose-6-phosphate + D-Erythrose4-phosphate  (cytosol)
   Genes: 47715_._155_._peg_._1432

9. 2-deoxy-D-ribose-5-phosphate acetaldehyde-lyase (D-glyceraldehyde-3-phosphate-forming) (rxn00784_c), EC 4.1.2.4
   deoxyribose-5-phosphate ⇌ Acetaldehyde + Glyceraldehyde3-phosphate  (cytosol)
   Genes: 47715_._155_._peg_._1742 or 47715_._155_._peg_._54

10. ATP:(R)-glycerate 2-phosphotransferase (rxn08647_c), EC 2.7.1.-, 2.7.1.165, 2.7.1.31
   ATP + Glycerate ⇌ ADP + H+ + 2-Phospho-D-glycerate  (cytosol)
   Genes: 47715_._155_._peg_._2431

11. 2-Deoxy-D-ribose 1-phosphate 1,5-phosphomutase (rxn01986_c), EC 5.4.2.7
   deoxyribose-1-phosphate ⇌ deoxyribose-5-phosphate  (cytosol)
   Genes: 47715_._155_._peg_._1741

12. Deoxyribokinase (rxn01987_c), EC 2.7.1.15
   ADP + H+ + deoxyribose-5-phosphate ⇌ ATP + Thyminose  (cytosol)
   Genes: 47715_._155_._peg_._2082

13. ATP:D-Gluconate 6-phosphotransferase (rxn01275_c), EC 2.7.1.12
   ATP + GLCN ⇌ ADP + H+ + 6-Phospho-D-gluconate  (cytosol)
   Genes: 47715_._155_._peg_._113 or 47715_._155_._peg_._113

14. 6-Phospho-D-gluconate:NADP+ 2-oxidoreductase (decarboxylating) (rxn01115_c), EC 1.1.1.351, 1.1.1.44
   NADP + 6-Phospho-D-gluconate → NADPH + CO2 + D-Ribulose5-phosphate  (cytosol)
   Genes: 47715_._155_._peg_._112 or 47715_._155_._peg_._306

15. D-Ribulose-5-phosphate 3-epimerase (rxn01116_c), EC 5.1.3.1
   D-Ribulose5-phosphate ⇌ D-Xylulose5-phosphate  (cytosol)
   Genes: 47715_._155_._peg_._2660 or (47715_._155_._peg_._2795 or 47715_._155_._peg_._3017)

16. D-Xylulose 5-phosphate D-glyceraldehyde-3-phosphate-lyase (adding phosphate; acetyl-phosphate-forming) (rxn01187_c), EC 4.1.2.22, 4.1.2.9
   Phosphate + D-Xylulose5-phosphate → H2O + Glyceraldehyde3-phosphate + Acetylphosphate  (cytosol)
   Genes: 47715_._155_._peg_._146

17. beta-D-Glucose-6-phosphate:NADP+ 1-oxoreductase (rxn01975_c), EC 1.1.1.49
   NADP + beta-D-Glucose 6-phosphate ⇌ NADPH + H+ + 6-phospho-D-glucono-1-5-lactone  (cytosol)
   Genes: 47715_._155_._peg_._1763

18. 6-Phospho-D-glucono-1,5-lactone lactonohydrolase (rxn01476_c), EC 3.1.1.31
   H2O + 6-phospho-D-glucono-1-5-lactone → H+ + 6-Phospho-D-gluconate  (cytosol)
   Genes: 47715_._155_._peg_._1901